Drug metabolism - other enzymes in Cutibacterium acnes C1
Subsystem of 1234380.3 (emmamglass/PATHGENN), a genome-scale metabolic model of Cutibacterium acnes C1. It holds 11 reactions and 13 genes.
The model file names no subsystems; reactions are grouped by the subsystem or pathway that their identifiers have in BiGG, VMH, KEGG or MetaCyc, so a group may be only a fragment of its pathway.
Gene identifiers with a prefix, such as pac:PPA2333, appear to be sequence matches in KEGG and can belong to other species.

reaction | equation | compartment | EC | gene rule | PMID
SN38 glucuronide glucuronosohydrolase | SN-38G + H2O <=> SN-38 + beta-D-Glucuronic acid | cytosol | 3.2.1.31 | pac:PPA2333 | -
ATP:5-fluorouridine 5'-phosphotransferase | 5-Fluorouridine + ATP <=> 5-Fluorouridine monophosphate + ADP + H+ | cytosol | 2.7.1.48 | brx:BH708_06830 or pacc:PAC1_08875 | -
5'-deoxy-5-fluorocytidine aminohydrolase | 5'-Deoxy-5-fluorocytidine + H2O + H+ <=> Doxifluridine + NH3 | cytosol | 3.5.4.5 | pak:HMPREF0675_4783 or dau:Daud_2046 | -
5'-deoxy-5-fluorouridine:phosphate deoxy-alpha-D-ribosyltransferase | 5-FU + 5-Deoxyribose-1-phosphate => Phosphate + Doxifluridine | cytosol | 2.4.2.4 | pac:PPA1367 | -
5-fluorodeoxyuridine:phosphate deoxy-alpha-D-ribosyltransferase | deoxyribose-1-phosphate + 5-FU => Floxuridine + Phosphate | cytosol | 2.4.2.4 | pac:PPA1367 | -
ATP:5-fluorodeoxyuridine 5'-phosphotransferase | ATP + Floxuridine <=> 5-Fluorodeoxyuridine monophosphate + ADP + H+ | cytosol | 2.7.1.21 | pac:PPA1049 | -
6-Methylthiopurine 5'-Monophosphate Ribonucleotide:Diphosphate Phospho-D-Ribosyltransferase | 6-Methylmercaptopurine + PRPP <=> 6-Methylthioinosine-5'-monophosphate + PPi + H+ | cytosol | 2.4.2.8 | pac:PPA0259 | -
6-Thioinosine 5'-Monophosphate:Diphosphate Phospho-D-Ribosyltransferase | Mercaptopurine + PRPP <=> 6-Thioinosine 5'-monophosphate + PPi + H+ | cytosol | 2.4.2.8 | pac:PPA0259 | -
6-thioinosine 5'-monophosphate:NAD+ oxidoreductase | 6-Thioinosine 5'-monophosphate + H2O + NAD <=> 6-Thioxanthine 5'-monophosphate + NADH + H+ | cytosol | 1.1.1.205 | pacc:PAC1_09090 or pac:PPA1767 or pac:PPA0708 | -
6-Thioxanthine 5'-Monophosphate:L-Glutamine Amido-Ligase (Amp-Forming) | 6-Thioxanthine 5'-monophosphate + H2O + ATP + L-Glutamine <=> 6-Thioguanosine monophosphate + PPi + AMP + L-Glutamate + 3 H+ | cytosol | 6.3.5.2 | pak:HMPREF0675_4821 or kse:Ksed_19600 | -
6-Thioguanosine Monophosphate:Diphosphate Phospho-D-Ribosyltransferase | Thioguanine + PRPP <=> PPi + H+ + 6-Thioguanosine monophosphate | cytosol | 2.4.2.8 | pac:PPA0259 | -

Genes: pac:PPA2333, brx:BH708_06830, pacc:PAC1_08875, pak:HMPREF0675_4821, kse:Ksed_19600, pak:HMPREF0675_4783, dau:Daud_2046, pacc:PAC1_09090, pac:PPA1767, pac:PPA0708, pac:PPA1367, pac:PPA1049, pac:PPA0259